One subsystem of AGORA2 Cutibacterium acnes HL110PA1, a genome-scale metabolic model of Cutibacterium acnes HL110PA1, version 2.01: 22 reactions and 29 genes.

- D-Arabinose ⇌ D-ribulose in the cytosol. arabinose isomerase (EC 5.3.1.3), no gene assigned.
- ATP + D-ribulose → ADP + H+ + D-ribulose 5-phosphate(2-) in the cytosol. D-Ribulokinase (EC 2.7.1.47), no gene assigned.
- D-ribulose 5-phosphate(2-) ⇌ D-xylulose 5-phosphate(2-) in the cytosol. Ribulose 5-Phosphate 3-Epimerase (EC 5.1.3.1), encoded by HMPREF9575_RS03055 or WP_002516775.1.
- H+ + Thiamine diphosphate + D-xylulose 5-phosphate(2-) ⇌ alpha,beta-Dihydroxyethyl-ThDP + Glyceraldehyde 3-phosphate in the cytosol. D-xylulose-5-phosphate:thiamin diphosphate glycolaldehydetransferase, encoded by WP_002526294.1.
- 2-deoxy-D-ribose 5-phosphate(2-) ⇌ Acetaldehyde + Glyceraldehyde 3-phosphate in the cytosol. 2-Deoxy-D-ribose-5-phosphate acetaldehyde-lyase (EC 4.1.2.4), encoded by HMPREF9575_RS08915 or HMPREF9575_RS03135.
- 2-Dehydro-3-deoxy-D-gluconate 6-phosphate ⇌ Glyceraldehyde 3-phosphate + Pyruvate in the cytosol. 2-dehydro-3-deoxy-D-gluconate-6-phosphate (EC 4.1.2.14), encoded by 765077.3.1068_1.peg or 765077.3.408_1.peg.
- Glyceraldehyde 3-phosphate + Sedoheptulose 7-phosphate ⇌ D-Erythrose 4-phosphate + D-Fructose 6-phosphate in the cytosol. Transaldolase (EC 2.2.1.2), encoded by 765077.3.981_41.peg.
- Sedoheptulose 1,7-bisphosphate ⇌ Dihydroxyacetone phosphate + D-Erythrose 4-phosphate in the cytosol. Sedoheptulose 1,7-bisphosphate D-glyceraldehyde-3-phosphate-lyase (EC 4.1.2.13), encoded by HMPREF9575_RS08760 or HMPREF9575_RS08820.
- D-Erythrose 4-phosphate + D-xylulose 5-phosphate(2-) ⇌ D-Fructose 6-phosphate + Glyceraldehyde 3-phosphate in the cytosol. Transketolase (EC 2.2.1.1), encoded by 765077.3.1493_42.peg.
- alpha-D-Ribose 5-phosphate + D-xylulose 5-phosphate(2-) ⇌ Glyceraldehyde 3-phosphate + Sedoheptulose 7-phosphate in the cytosol. Transketolase (EC 2.2.1.1), encoded by 765077.3.1493_42.peg.
- ATP + Sedoheptulose 7-phosphate → ADP + H+ + Sedoheptulose 1,7-bisphosphate in the cytosol. ATPSedoheptulose 7-phosphate 1-phosphotransferase (EC 2.7.1.11), encoded by WP_011183599.1 or WP_002526097.1 or HMPREF9575_RS04970.
- alpha-D-Ribose 5-phosphate ⇌ D-ribulose 5-phosphate(2-) in the cytosol. Ribose-5-Phosphate Isomerase (EC 5.3.1.6), encoded by 765077.3.159_40.peg.
- ATP + 2-deoxy-D-ribose → 2-deoxy-D-ribose 5-phosphate(2-) + ADP + H+ in the cytosol. Deoxyribokinase (EC 2.7.1.15), encoded by HMPREF9575_RS03120 or HMPREF9575_RS04605 or WP_002516803.1 or WP_002515739.1.
- beta-D-glucose 6-phosphate + NADP+ ⇌ 6-phospho-D-glucono-1,5-lactone + H+ + NADPH in the cytosol. beta-D-Glucose-6-phosphateNADP+ 1-oxoreductase (EC 1.1.1.49), encoded by 765077.3.188_46.peg.
- 6-phospho-D-glucono-1,5-lactone + H2O → 6-Phospho-D-gluconate + H+ in the cytosol. 6-Phosphogluconolactonase (EC 3.1.1.31), encoded by 765077.3.186_31.peg.
- 6-Phospho-D-gluconate + NADP+ → CO2 + NADPH + D-ribulose 5-phosphate(2-) in the cytosol. Phosphogluconate Dehydrogenase (EC 1.1.1.351, 1.1.1.44), encoded by 765077.3.153_18.peg.
- D-Glucose 6-phosphate + NADP+ → 6-phospho-D-glucono-1,5-lactone + H+ + NADPH in the cytosol. glucose 6-phosphate dehydrogenase, encoded by 765077.3.188_46.peg.
- Sedoheptulose + ATP ⇌ Sedoheptulose 1-phosphate + ADP + H+ in the cytosol. ATP:Sedoheptulose 1-Phosphotransferase (EC 2.7.1.3), encoded by HMPREF9575_RS07555.
- ATP + D-ribose → ADP + H+ + alpha-D-Ribose 5-phosphate in the cytosol. Ribokinase (EC 2.7.1.15), encoded by HMPREF9575_RS03120 or HMPREF9575_RS04605 or WP_002516803.1 or WP_002515739.1.
- ATP + alpha-D-Ribose 5-phosphate ⇌ AMP + H+ + 5-Phospho-alpha-D-ribose 1-diphosphate in the cytosol. Phosphoribosylpyrophosphate Synthetase (EC 2.7.6.1), encoded by WP_002513271.1 or HMPREF9575_RS07070.
- ATP + L-Ribulose → ADP + H+ + L-Ribulose 5-phosphate in the cytosol. L-ribulokinase (L-ribulose) (EC 2.7.1.16), encoded by WP_002519768.1 or HMPREF9575_RS04365 or HMPREF9575_RS04375.
- ATP + D-xylulose → ADP + H+ + D-xylulose 5-phosphate(2-) in the cytosol. Xylulokinase (EC 2.7.1.17), encoded by WP_002526068.1.

Genes: HMPREF9575_RS03120, HMPREF9575_RS04605, WP_002516803.1, WP_002515739.1, HMPREF9575_RS08915, HMPREF9575_RS03135, 765077.3.1068_1.peg, 765077.3.408_1.peg, HMPREF9575_RS08760, HMPREF9575_RS08820, 765077.3.188_46.peg, 765077.3.153_18.peg, HMPREF9575_RS07555, WP_011183599.1, WP_002526097.1, HMPREF9575_RS04970, 765077.3.186_31.peg, WP_002513271.1, HMPREF9575_RS07070, WP_002519768.1, HMPREF9575_RS04365, HMPREF9575_RS04375, HMPREF9575_RS03055, WP_002516775.1, 765077.3.159_40.peg, 765077.3.981_41.peg, WP_002526294.1, 765077.3.1493_42.peg, WP_002526068.1

Subsystem: Pentose phosphate pathway